# Naphthalene degradation - Psychrobacter sp. KFRI-CH2-11
KEGG pathway psyk00626
Organism: Psychrobacter sp. KFRI-CH2-11 (Prokaryotes > Bacteria > other Gammaproteobacteria > Psychrobacter)
Projected from a reference pathway through KEGG orthologs, so not all of it need apply to this organism.
Class: Metabolism > Xenobiotics biodegradation and metabolism

Reactions
1-Hydroxymethylnaphthalene => 1-Naphthaldehyde. 1-Hydroxymethylnaphthalene + NAD+ <=> 1-Naphthaldehyde + NADH + H+ (R06917, EC 1.1.1.1). Catalysed by S-(hydroxymethyl)glutathione dehydrogenase / alcohol dehydrogenase: AADH33_02855; alcohol dehydrogenase, propanol-preferring: adhP (AADH33_03305).
(2-Naphthyl)methanol => 2-Naphthaldehyde. (2-Naphthyl)methanol + NAD+ <=> 2-Naphthaldehyde + NADH + H+ (R06927, EC 1.1.1.1). Catalysed by S-(hydroxymethyl)glutathione dehydrogenase / alcohol dehydrogenase: AADH33_02855; alcohol dehydrogenase, propanol-preferring: adhP.
